MegaModel for ASV00136;seqs=217325;samples=295 from 1 members (ModelSEED/MicrobiomeNotebooks): Cysteine Metabolism
Organism: an organism or community that the file does not name
5 reactions and 6 genes.
The model file names no subsystems; reactions are grouped by the subsystem or pathway that their identifiers have in BiGG, VMH, KEGG or MetaCyc, so a group may be only a fragment of its pathway.

1. Alanyl Aminopeptidase (Cys-Gly) (AMPTASECG), EC 3.4.11.1, 3.4.11.2, 3.4.11.23, 3.4.13.-, 3.4.13.18
   L-cysteinylglycine + Water → L-cysteine + Glycine  (cytosol)
   Genes: RBATCC27255_RS01980 or RBATCC27255_RS00475 or RBATCC27255_RS08565

2. 3, 5-Bisphosphate Nucleotidase (BPNT), EC 3.1.3.7, 3.1.3.97
   Water + adenosine 3,5-bismonophosphate(4-) → AMP + hydrogenphosphate  (cytosol)

3. cysteine synthase (CYSS), EC 2.5.1.47
   O-Acetyl-L-serine + Hydrogen sulfide → Acetate + L-cysteine + proton  (cytosol)
   Genes: RBATCC27255_RS04640

4. Sulfate adenyltransferase (SADT2), EC 2.7.7.4
   ATP + GTP + Water + sulfate → 5-adenylyl sulfate(2-) + GDP + hydrogenphosphate + Diphosphate  (cytosol)
   Genes: RBATCC27255_RS07535 and RBATCC27255_RS07540

5. sulfite reductase (NADPH2) (SULR), EC 1.8.2.2
   3 Water + Hydrogen sulfide + 3 Nicotinamide adenine dinucleotide phosphate ⇌ 5 proton + 3 Nicotinamide adenine dinucleotide phosphate - reduced + Sulfite  (cytosol)